Cardiolipin Biosynthesis CL(i-12:0/i-15:0/16:0/20:0) (SMP0401215)

Organism: Homo sapiens
Category: Metabolite Pathway / Metabolic

Summary
Cardiolipin (CL) is an important component of the inner mitochondrial membrane where it constitutes about 20% of the total lipid composition. It is essential for the optimal function of numerous enzymes that are involved in mitochondrial energy metabolism (Wikipedia). Cardiolipin biosynthesis occurs mainly in the mitochondria, but there also exists an alternative synthesis route for CDP-diacylglycerol that takes place in the endoplasmic reticulum. This second route may supplement this pathway. All membrane-localized enzymes are coloured dark green in the image. First, dihydroxyacetone phosphate (or glycerone phosphate) from glycolysis is used by the cytosolic enzyme glycerol-3-phosphate dehydrogenase [NAD(+)] to synthesize sn-glycerol 3-phosphate. Second, the mitochondrial outer membrane enzyme glycerol-3-phosphate acyltransferase esterifies an acyl-group to the sn-1 position of sn-glycerol 3-phosphate to form 1-acyl-sn-glycerol 3-phosphate (lysophosphatidic acid or LPA). Third, the enzyme 1-acyl-sn-glycerol-3-phosphate acyltransferase converts LPA into phosphatidic acid (PA or 1,2-diacyl-sn-glycerol 3-phosphate) by esterifying an acyl-group to the sn-2 position of the glycerol backbone. PA is then transferred to the inner mitochondrial membrane to continue cardiolipin synthesis. Fourth, magnesium-dependent phosphatidate cytidylyltransferase catalyzes the conversion of PA into CDP-diacylglycerol. Fifth, CDP-diacylglycerol--glycerol-3-phosphate 3-phosphatidyltransferase synthesizes phosphatidylglycerophosphate (PGP). Sixth, phosphatidylglycerophosphatase and protein-tyrosine phosphatase dephosphorylates PGP to form phosphatidylglycerol (PG). Last, cardiolipin synthase catalyzes the synthesis of cardiolipin by transferring a phosphatidyl group from a second CDP-diacylglycerol to PG. It requires a divalent metal cation cofactor.

Reactions among these elements
1. Dihydroxyacetone phosphate + NADH => Glycerol 3-phosphate + NAD; enzyme: Glycerol-3-phosphate dehydrogenase [NAD(+)], cytoplasmic (GPD1)
2. Isododecanoyl-CoA + Glycerol 3-phosphate => Coenzyme A + LysoPA(i-12:0/0:0); enzyme: Glycerol-3-phosphate acyltransferase (GPAM)
3. LysoPA(i-12:0/0:0) + Isopentadecanoyl-CoA => PA(i-12:0/i-15:0) + Coenzyme A; enzyme: 1-Acyl-sn-glycerol-3-phosphate acyltransferase epsilon (AGPAT5)
4. Cytidine triphosphate + PA(i-12:0/i-15:0) => Pyrophosphate + CDP-DG(i-12:0/i-15:0); enzyme: Phosphatidate cytidylyltransferase 2 (CDS2)
5. CDP-DG(i-12:0/i-15:0) + Glycerol 3-phosphate => PGP(i-12:0/i-15:0) + Cytidine monophosphate; enzyme: CDP-diacylglycerol--glycerol-3-phosphate 3-phosphatidyltransferase, mitochondrial (PGS1)

Proteins
Glycerol-3-phosphate dehydrogenase [NAD(+)], cytoplasmic (GPD1, P21695); 1-Acyl-sn-glycerol-3-phosphate acyltransferase epsilon (AGPAT5, Q9NUQ2); Phosphatidate cytidylyltransferase 2 (CDS2, O95674); CDP-diacylglycerol--glycerol-3-phosphate 3-phosphatidyltransferase, mitochondrial (PGS1, Q32NB8); Phosphatidylglycerophosphatase and protein-tyrosine phosphatase 1 (PTPMT1, Q8WUK0); Cardiolipin synthase (CRLS1, Q9UJA2); Glycerol-3-phosphate acyltransferase

Genes in the diagram
GPAM

Metabolites
CDP-DG(16:0/20:0); CDP-DG(i-12:0/i-15:0); Coenzyme A; Cytidine monophosphate; Cytidine triphosphate; Dihydroxyacetone phosphate; Glycerol 3-phosphate; Hydrogen Ion; Isododecanoyl-CoA; Isopentadecanoyl-CoA; LysoPA(i-12:0/0:0); NAD; NADH; PA(i-12:0/i-15:0); PG(16:0/16:0); PGP(i-12:0/i-15:0); Phosphate; Pyrophosphate; Water

References
PMID 16678169, PMID 21173190, PMID 22409430, PMID 16460752, PMID 24549054, PMID 7772607, PMID 14702039, PMID 17974005